AGORA2 Acinetobacter calcoaceticus TG19585: CoA synthesis
Organism: Acinetobacter calcoaceticus TG19585
12 reactions and 11 genes.

reaction | equation | compartment | EC | gene rule | PMID
ACPS1: acyl-carrier protein synthase | apoprotein + CoA -> acyl carrier protein + H+ + adenosine 3,5-bismonophosphate(4-) | cytosol | 2.7.8.7 | B789_RS0116315 | -
r0578: ATP:Pantothenate 4-Phosphotransferase | ATP + pantetheine <-> ADP + H+ + Pantetheine 4-phosphate | cytosol | 2.7.1.33 | 1221293.3.2009_9.peg | -
PTPAT: Phosphopantetheine Adenylyltransferase (Ec 2.7.7.3) | ATP + H+ + Pantetheine 4-phosphate -> Dephospho-CoA + Diphosphate | cytosol | - | 1221293.3.1963_15.peg | -
DPCOAK: Dephospho Coenzyme A Kinase | ATP + Dephospho-CoA -> ADP + CoA + H+ | cytosol | 2.7.1.24 | 1221293.3.1444_12.peg | -
2DHPL: 2 dehydropantoate formaldehyde lyase 3 methyl 2 oxobutanoate forming | 2-Dehydropantoate <-> 3-methyl-2-oxobutanoate + formaldehyde | cytosol | - | B789_RS0103715 | -
MOHMT: 3-methyl-2-oxobutanoate hydroxymethyltransferase | 3-methyl-2-oxobutanoate + H2O + 5,10-Methylenetetrahydrofolate -> 2-Dehydropantoate + 5,6,7,8-Tetrahydrofolate | cytosol | 2.1.2.11 | 1221293.3.1189.peg | -
DPRr: 2 dehydropantoate 2 reductase | 2-Dehydropantoate + H+ + NADPH <-> NADP+ + (R)-Pantoate | cytosol | 1.1.1.169 | B789_RS0106400 or ilvC | -
PANTS: pantothenate synthase | beta-alanine + ATP + (R)-Pantoate -> AMP + H+ + (R)-Pantothenate + Diphosphate | cytosol | 6.3.2.1 | 1221293.3.1188.peg | -
PNTK: Pantothenate Kinase | ATP + (R)-Pantothenate -> D-4-Phosphopantothenate + ADP + H+ | cytosol | 2.7.1.33 | 1221293.3.2009_9.peg | -
PPNCL3: Phosphopantothenate-Cysteine Ligase | D-4-Phosphopantothenate + ATP + L-cysteine -> N-((R)-4-Phosphopantothenoyl)-L-cysteine + AMP + H+ + Diphosphate | cytosol | 6.3.2.-, 6.3.2.5 | B789_RS0118370 | -
PPCDC: Phosphopantothenoylcysteine Decarboxylase | N-((R)-4-Phosphopantothenoyl)-L-cysteine + H+ -> CO2 + Pantetheine 4-phosphate | cytosol | 4.1.1.36 | 1221293.3.3563.peg | -
r0671: (R)-4-Phosphopantothenate:L-Cysteine Ligase Ec:6.3.2.5 | D-4-Phosphopantothenate + CTP + L-cysteine -> N-((R)-4-Phosphopantothenoyl)-L-cysteine + CMP + H+ + Diphosphate | cytosol | 6.3.2.5 | 1221293.3.3563.peg | -

Genes: B789_RS0103715, B789_RS0116315, 1221293.3.1444_12.peg, B789_RS0106400, ilvC, 1221293.3.1189.peg, 1221293.3.1188.peg, 1221293.3.2009_9.peg, 1221293.3.3563.peg, B789_RS0118370, 1221293.3.1963_15.peg